KBase model GCF_000940995.1: Thiamine metabolism
Organism: Photobacterium gaetbulicola Gung47
6 reactions and 5 genes.
The model file names no subsystems; reactions are grouped by the subsystem or pathway that their identifiers have in BiGG, VMH, KEGG or MetaCyc, so a group may be only a fragment of its pathway.

- ATP + Toxopyrimidine <-> ADP + H+ + 4-Amino-5-phosphomethyl-2-methylpyrimidine in the cytosol. ATP:4-amino-5-hydroxymethyl-2-methylpyrimidine 5-phosphotransferase (EC 2.7.1.49), encoded by H744_RS04880. KEGG R03471.
- ATP + H+ + 4-Amino-5-phosphomethyl-2-methylpyrimidine <-> ADP + 4-Amino-2-methyl-5-diphosphomethylpyrimidine in the cytosol. ATP:4-amino-2-methyl-5-phosphomethylpyrimidine phosphotransferase (EC 2.7.4.7), encoded by H744_RS04880. KEGG R04509.
- 4-Methyl-5--2-phosphoethyl-thiazole + 4-Amino-2-methyl-5-diphosphomethylpyrimidine <-> PPi + Thiamine phosphate in the cytosol. 2-methyl-4-amino-5-hydroxymethylpyrimidine-diphosphate:4-methyl-5-(2-phosphoethyl)-thiazole 2-methyl-4-aminopyridine-5-methenyltransferase (EC 2.5.1.3), encoded by H744_RS10470. KEGG R03223.
- ATP + H+ + Thiamine phosphate <-> ADP + TPP in the cytosol. ATP:thiamin-phosphate phosphotransferase (EC 2.7.4.16), encoded by H744_RS24105. KEGG R00617.
- ATP + Thiamin <-> ADP + H+ + Thiamine phosphate in the cytosol. ATP:thiamine phosphotransferase (EC 2.7.1.89), encoded by H744_RS16085. KEGG R02134.
- Pyruvate + H+ + Glyceraldehyde3-phosphate -> CO2 + 1-deoxy-D-xylulose5-phosphate in the cytosol. 1-Deoxy-D-xylulose-5-phosphate pyruvate-lyase (carboxylating) (EC 2.2.1.7), encoded by H744_RS24090. KEGG R05636.

Genes: H744_RS10470, H744_RS04880, H744_RS24090, H744_RS24105, H744_RS16085